Cardiolipin Biosynthesis CL(15:0/16:0/20:0/24:0) (SMP0204754)

Organism: Homo sapiens
Category: Metabolite Pathway / Metabolic

Description
Cardiolipin (CL) is an important component of the inner mitochondrial membrane where it constitutes about 20% of the total lipid composition. It is essential for the optimal function of numerous enzymes that are involved in mitochondrial energy metabolism (Wikipedia). Cardiolipin biosynthesis occurs mainly in the mitochondria, but there also exists an alternative synthesis route for CDP-diacylglycerol that takes place in the endoplasmic reticulum. This second route may supplement this pathway. All membrane-localized enzymes are coloured dark green in the image. First, dihydroxyacetone phosphate (or glycerone phosphate) from glycolysis is used by the cytosolic enzyme glycerol-3-phosphate dehydrogenase [NAD(+)] to synthesize sn-glycerol 3-phosphate. Second, the mitochondrial outer membrane enzyme glycerol-3-phosphate acyltransferase esterifies an acyl-group to the sn-1 position of sn-glycerol 3-phosphate to form 1-acyl-sn-glycerol 3-phosphate (lysophosphatidic acid or LPA). Third, the enzyme 1-acyl-sn-glycerol-3-phosphate acyltransferase converts LPA into phosphatidic acid (PA or 1,2-diacyl-sn-glycerol 3-phosphate) by esterifying an acyl-group to the sn-2 position of the glycerol backbone. PA is then transferred to the inner mitochondrial membrane to continue cardiolipin synthesis. Fourth, magnesium-dependent phosphatidate cytidylyltransferase catalyzes the conversion of PA into CDP-diacylglycerol. Fifth, CDP-diacylglycerol--glycerol-3-phosphate 3-phosphatidyltransferase synthesizes phosphatidylglycerophosphate (PGP). Sixth, phosphatidylglycerophosphatase and protein-tyrosine phosphatase dephosphorylates PGP to form phosphatidylglycerol (PG). Last, cardiolipin synthase catalyzes the synthesis of cardiolipin by transferring a phosphatidyl group from a second CDP-diacylglycerol to PG. It requires a divalent metal cation cofactor.

Reactions among these elements
1. Dihydroxyacetone phosphate + NADH => Glycerol 3-phosphate + NAD; enzyme: Glycerol-3-phosphate dehydrogenase [NAD(+)], cytoplasmic (GPD1)
2. CDP-DG(15:0/16:0) + Glycerol 3-phosphate => PGP(15:0/16:0) + Cytidine monophosphate; enzyme: CDP-diacylglycerol--glycerol-3-phosphate 3-phosphatidyltransferase, mitochondrial
3. Pentadecanoyl-CoA + Glycerol 3-phosphate => Coenzyme A + LysoPA(15:0/0:0); enzyme: Glycerol-3-phosphate acyltransferase (GPAM), glycerol-3-phosphate acyltransferase

Proteins
Glycerol-3-phosphate dehydrogenase [NAD(+)], cytoplasmic (GPD1, P21695); 1-Acyl-sn-glycerol-3-phosphate acyltransferase epsilon (AGPAT5, Q9NUQ2); Phosphatidate cytidylyltransferase 2 (CDS2, O95674); CDP-diacylglycerol--glycerol-3-phosphate 3-phosphatidyltransferase, mitochondrial (PGS1, Q32NB8); Phosphatidylglycerophosphatase and protein-tyrosine phosphatase 1 (PTPMT1, Q8WUK0); Cardiolipin synthase (CRLS1, Q9UJA2); Glycerol-3-phosphate acyltransferase

Genes in the diagram
GPAM

Metabolites
CDP-DG(15:0/16:0); CDP-DG(20:0/24:0); Coenzyme A; Cytidine monophosphate; Cytidine triphosphate; Dihydroxyacetone phosphate; Glycerol 3-phosphate; Hydrogen Ion; LysoPA(15:0/0:0); NAD; NADH; PA(15:0/16:0); Pentadecanoyl-CoA; PG(16:0/16:0); PGP(15:0/16:0); Phosphate; Pyrophosphate; Water

References
PMID 16678169, PMID 21173190, PMID 22409430, PMID 18238778, PMID 16460752, PMID 24549054, PMID 7772607, PMID 14702039, PMID 17974005